The Consensus Genome-Scale Metabolic Model of Yeast (SysBioChalmers/overflow): Glycerolipid metabolism (part 5 of 8)
Organism: Saccharomyces cerevisiae S288C
691 reactions and 29 genes.

- 5093.12 prot_P40345 [cytoplasm] + diglyceride (1-18:0, 2-16:1) [endoplasmic reticulum membrane] + phosphatidylcholine (1-18:1, 2-16:1) [endoplasmic reticulum membrane] -> triglyceride (1-18:0, 2-16:1, 3-16:1) [endoplasmic reticulum membrane] + 1-acylglycerophosphocholine (18:1) [endoplasmic reticulum membrane]. PC (1-18:1, 2-16:1) diacylglycerol (1-18:0, 2-16:1) acyltransferase, ER membrane (EC 2.3.1.158), encoded by LRO1 [YNR008W]. PMID 22345606.
- 5093.12 prot_P40345 [cytoplasm] + triglyceride (1-18:1, 2-16:1, 3-18:1) [endoplasmic reticulum membrane] + 1-acylglycerophosphocholine (18:1) [endoplasmic reticulum membrane] -> diglyceride (1-18:1, 2-16:1) [endoplasmic reticulum membrane] + phosphatidylcholine (1-18:1, 2-18:1) [endoplasmic reticulum membrane]. PC (1-18:1, 2-18:1) diacylglycerol (1-18:1, 2-16:1) acyltransferase, ER membrane (reversible) (EC 2.3.1.158), encoded by LRO1 [YNR008W]. PMID 22345606.
- 5093.12 prot_P40345 [cytoplasm] + diglyceride (1-18:1, 2-16:1) [endoplasmic reticulum membrane] + phosphatidylcholine (1-16:1, 2-16:1) [endoplasmic reticulum membrane] -> triglyceride (1-18:1, 2-16:1, 3-16:1) [endoplasmic reticulum membrane] + 1-acylglycerophosphocholine (16:1) [endoplasmic reticulum membrane]. PC (1-16:1, 2-16:1) diacylglycerol (1-18:1, 2-16:1) acyltransferase, ER membrane (EC 2.3.1.158), encoded by LRO1 [YNR008W]. PMID 22345606.
- 5093.12 prot_P40345 [cytoplasm] + diglyceride (1-18:1, 2-16:1) [endoplasmic reticulum membrane] + phosphatidylcholine (1-18:0, 2-16:1) [endoplasmic reticulum membrane] -> triglyceride (1-18:1, 2-16:1, 3-16:1) [endoplasmic reticulum membrane] + 1-acylglycerophosphocholine (18:0) [endoplasmic reticulum membrane]. PC (1-18:0, 2-16:1) diacylglycerol (1-18:1, 2-16:1) acyltransferase, ER membrane (EC 2.3.1.158), encoded by LRO1 [YNR008W]. PMID 22345606.
- 5093.12 prot_P40345 [cytoplasm] + diglyceride (1-18:1, 2-16:1) [endoplasmic reticulum membrane] + phosphatidylcholine (1-18:1, 2-16:1) [endoplasmic reticulum membrane] -> triglyceride (1-18:1, 2-16:1, 3-16:1) [endoplasmic reticulum membrane] + 1-acylglycerophosphocholine (18:1) [endoplasmic reticulum membrane]. PC (1-18:1, 2-16:1) diacylglycerol (1-18:1, 2-16:1) acyltransferase, ER membrane (EC 2.3.1.158), encoded by LRO1 [YNR008W]. PMID 22345606.
- 5093.12 prot_P40345 [cytoplasm] + triglyceride (1-16:0, 2-18:1, 3-18:1) [endoplasmic reticulum membrane] + 1-acylglycerophosphocholine (18:1) [endoplasmic reticulum membrane] -> diglyceride (1-16:0, 2-18:1) [endoplasmic reticulum membrane] + phosphatidylcholine (1-18:1, 2-18:1) [endoplasmic reticulum membrane]. PC (1-18:1, 2-18:1) diacylglycerol (1-16:0, 2-18:1) acyltransferase, ER membrane (reversible) (EC 2.3.1.158), encoded by LRO1 [YNR008W]. PMID 22345606.
- 5093.12 prot_P40345 [cytoplasm] + diglyceride (1-16:0, 2-18:1) [endoplasmic reticulum membrane] + phosphatidylcholine (1-16:1, 2-16:1) [endoplasmic reticulum membrane] -> triglyceride (1-16:0, 2-18:1, 3-16:1) [endoplasmic reticulum membrane] + 1-acylglycerophosphocholine (16:1) [endoplasmic reticulum membrane]. PC (1-16:1, 2-16:1) diacylglycerol (1-16:0, 2-18:1) acyltransferase, ER membrane (EC 2.3.1.158), encoded by LRO1 [YNR008W]. PMID 22345606.
- 5093.12 prot_P40345 [cytoplasm] + diglyceride (1-16:0, 2-18:1) [endoplasmic reticulum membrane] + phosphatidylcholine (1-18:0, 2-16:1) [endoplasmic reticulum membrane] -> triglyceride (1-16:0, 2-18:1, 3-16:1) [endoplasmic reticulum membrane] + 1-acylglycerophosphocholine (18:0) [endoplasmic reticulum membrane]. PC (1-18:0, 2-16:1) diacylglycerol (1-16:0, 2-18:1) acyltransferase, ER membrane (EC 2.3.1.158), encoded by LRO1 [YNR008W]. PMID 22345606.
- 5093.12 prot_P40345 [cytoplasm] + diglyceride (1-16:0, 2-18:1) [endoplasmic reticulum membrane] + phosphatidylcholine (1-18:1, 2-16:1) [endoplasmic reticulum membrane] -> triglyceride (1-16:0, 2-18:1, 3-16:1) [endoplasmic reticulum membrane] + 1-acylglycerophosphocholine (18:1) [endoplasmic reticulum membrane]. PC (1-18:1, 2-16:1) diacylglycerol (1-16:0, 2-18:1) acyltransferase, ER membrane (EC 2.3.1.158), encoded by LRO1 [YNR008W]. PMID 22345606.
- 5093.12 prot_P40345 [cytoplasm] + triglyceride (1-16:1, 2-18:1, 3-18:1) [endoplasmic reticulum membrane] + 1-acylglycerophosphocholine (18:1) [endoplasmic reticulum membrane] -> diglyceride (1-16:1, 2-18:1) [endoplasmic reticulum membrane] + phosphatidylcholine (1-18:1, 2-18:1) [endoplasmic reticulum membrane]. PC (1-18:1, 2-18:1) diacylglycerol (1-16:1, 2-18:1) acyltransferase, ER membrane (reversible) (EC 2.3.1.158), encoded by LRO1 [YNR008W]. PMID 22345606.
- 5093.12 prot_P40345 [cytoplasm] + diglyceride (1-16:1, 2-18:1) [endoplasmic reticulum membrane] + phosphatidylcholine (1-16:1, 2-16:1) [endoplasmic reticulum membrane] -> triglyceride (1-16:1, 2-18:1, 3-16:1) [endoplasmic reticulum membrane] + 1-acylglycerophosphocholine (16:1) [endoplasmic reticulum membrane]. PC (1-16:1, 2-16:1) diacylglycerol (1-16:1, 2-18:1) acyltransferase, ER membrane (EC 2.3.1.158), encoded by LRO1 [YNR008W]. PMID 22345606.
- 5093.12 prot_P40345 [cytoplasm] + diglyceride (1-16:1, 2-18:1) [endoplasmic reticulum membrane] + phosphatidylcholine (1-18:0, 2-16:1) [endoplasmic reticulum membrane] -> triglyceride (1-16:1, 2-18:1, 3-16:1) [endoplasmic reticulum membrane] + 1-acylglycerophosphocholine (18:0) [endoplasmic reticulum membrane]. PC (1-18:0, 2-16:1) diacylglycerol (1-16:1, 2-18:1) acyltransferase, ER membrane (EC 2.3.1.158), encoded by LRO1 [YNR008W]. PMID 22345606.
- 5093.12 prot_P40345 [cytoplasm] + diglyceride (1-16:1, 2-18:1) [endoplasmic reticulum membrane] + phosphatidylcholine (1-18:1, 2-16:1) [endoplasmic reticulum membrane] -> triglyceride (1-16:1, 2-18:1, 3-16:1) [endoplasmic reticulum membrane] + 1-acylglycerophosphocholine (18:1) [endoplasmic reticulum membrane]. PC (1-18:1, 2-16:1) diacylglycerol (1-16:1, 2-18:1) acyltransferase, ER membrane (EC 2.3.1.158), encoded by LRO1 [YNR008W]. PMID 22345606.
- 5093.12 prot_P40345 [cytoplasm] + triglyceride (1-18:0, 2-18:1, 3-18:1) [endoplasmic reticulum membrane] + 1-acylglycerophosphocholine (18:1) [endoplasmic reticulum membrane] -> diglyceride (1-18:0, 2-18:1) [endoplasmic reticulum membrane] + phosphatidylcholine (1-18:1, 2-18:1) [endoplasmic reticulum membrane]. PC (1-18:1, 2-18:1) diacylglycerol (1-18:0, 2-18:1) acyltransferase, ER membrane (reversible) (EC 2.3.1.158), encoded by LRO1 [YNR008W]. PMID 22345606.
- 5093.12 prot_P40345 [cytoplasm] + diglyceride (1-18:0, 2-18:1) [endoplasmic reticulum membrane] + phosphatidylcholine (1-16:1, 2-16:1) [endoplasmic reticulum membrane] -> triglyceride (1-18:0, 2-18:1, 3-16:1) [endoplasmic reticulum membrane] + 1-acylglycerophosphocholine (16:1) [endoplasmic reticulum membrane]. PC (1-16:1, 2-16:1) diacylglycerol (1-18:0, 2-18:1) acyltransferase, ER membrane (EC 2.3.1.158), encoded by LRO1 [YNR008W]. PMID 22345606.
- 5093.12 prot_P40345 [cytoplasm] + diglyceride (1-18:0, 2-18:1) [endoplasmic reticulum membrane] + phosphatidylcholine (1-18:0, 2-16:1) [endoplasmic reticulum membrane] -> triglyceride (1-18:0, 2-18:1, 3-16:1) [endoplasmic reticulum membrane] + 1-acylglycerophosphocholine (18:0) [endoplasmic reticulum membrane]. PC (1-18:0, 2-16:1) diacylglycerol (1-18:0, 2-18:1) acyltransferase, ER membrane (EC 2.3.1.158), encoded by LRO1 [YNR008W]. PMID 22345606.
- 5093.12 prot_P40345 [cytoplasm] + diglyceride (1-18:0, 2-18:1) [endoplasmic reticulum membrane] + phosphatidylcholine (1-18:1, 2-16:1) [endoplasmic reticulum membrane] -> triglyceride (1-18:0, 2-18:1, 3-16:1) [endoplasmic reticulum membrane] + 1-acylglycerophosphocholine (18:1) [endoplasmic reticulum membrane]. PC (1-18:1, 2-16:1) diacylglycerol (1-18:0, 2-18:1) acyltransferase, ER membrane (EC 2.3.1.158), encoded by LRO1 [YNR008W]. PMID 22345606.
- 5093.12 prot_P40345 [cytoplasm] + triglyceride (1-18:1, 2-18:1, 3-18:1) [endoplasmic reticulum membrane] + 1-acylglycerophosphocholine (18:1) [endoplasmic reticulum membrane] -> diglyceride (1-18:1, 2-18:1) [endoplasmic reticulum membrane] + phosphatidylcholine (1-18:1, 2-18:1) [endoplasmic reticulum membrane]. PC (1-18:1, 2-18:1) diacylglycerol (1-18:1, 2-18:1) acyltransferase, ER membrane (reversible) (EC 2.3.1.158), encoded by LRO1 [YNR008W]. PMID 22345606.
- 5093.12 prot_P40345 [cytoplasm] + diglyceride (1-18:1, 2-18:1) [endoplasmic reticulum membrane] + phosphatidylcholine (1-16:0, 2-18:1) [endoplasmic reticulum membrane] -> triglyceride (1-18:1, 2-18:1, 3-18:1) [endoplasmic reticulum membrane] + 1-acylglycerophosphocholine (16:0) [endoplasmic reticulum membrane]. PC (1-16:0, 2-18:1) diacylglycerol (1-18:1, 2-18:1) acyltransferase, ER membrane (EC 2.3.1.158), encoded by LRO1 [YNR008W]. PMID 22345606.
- 5093.12 prot_P40345 [cytoplasm] + diglyceride (1-18:1, 2-18:1) [endoplasmic reticulum membrane] + phosphatidylcholine (1-16:1, 2-18:1) [endoplasmic reticulum membrane] -> triglyceride (1-18:1, 2-18:1, 3-18:1) [endoplasmic reticulum membrane] + 1-acylglycerophosphocholine (16:1) [endoplasmic reticulum membrane]. PC (1-16:1, 2-18:1) diacylglycerol (1-18:1, 2-18:1) acyltransferase, ER membrane (EC 2.3.1.158), encoded by LRO1 [YNR008W]. PMID 22345606.
- 5093.12 prot_P40345 [cytoplasm] + diglyceride (1-18:1, 2-18:1) [endoplasmic reticulum membrane] + phosphatidylcholine (1-18:0, 2-18:1) [endoplasmic reticulum membrane] -> triglyceride (1-18:1, 2-18:1, 3-18:1) [endoplasmic reticulum membrane] + 1-acylglycerophosphocholine (18:0) [endoplasmic reticulum membrane]. PC (1-18:0, 2-18:1) diacylglycerol (1-18:1, 2-18:1) acyltransferase, ER membrane (EC 2.3.1.158), encoded by LRO1 [YNR008W]. PMID 22345606.
- 5093.12 prot_P40345 [cytoplasm] + diglyceride (1-18:1, 2-18:1) [endoplasmic reticulum membrane] + phosphatidylcholine (1-18:1, 2-18:1) [endoplasmic reticulum membrane] -> triglyceride (1-18:1, 2-18:1, 3-18:1) [endoplasmic reticulum membrane] + 1-acylglycerophosphocholine (18:1) [endoplasmic reticulum membrane]. PC (1-18:1, 2-18:1) diacylglycerol (1-18:1, 2-18:1) acyltransferase, ER membrane (EC 2.3.1.158), encoded by LRO1 [YNR008W]. PMID 22345606.
- 5093.12 prot_P40345 [cytoplasm] + diglyceride (1-16:0, 2-16:1) [endoplasmic reticulum membrane] + phosphatidylcholine (1-18:1, 2-18:1) [endoplasmic reticulum membrane] -> triglyceride (1-16:0, 2-16:1, 3-18:1) [endoplasmic reticulum membrane] + 1-acylglycerophosphocholine (18:1) [endoplasmic reticulum membrane]. PC (1-18:1, 2-18:1) diacylglycerol (1-16:0, 2-16:1) acyltransferase, ER membrane (EC 2.3.1.158), encoded by LRO1 [YNR008W]. PMID 22345606.
- 5093.12 prot_P40345 [cytoplasm] + diglyceride (1-16:1, 2-16:1) [endoplasmic reticulum membrane] + phosphatidylcholine (1-18:1, 2-18:1) [endoplasmic reticulum membrane] -> triglyceride (1-16:1, 2-16:1, 3-18:1) [endoplasmic reticulum membrane] + 1-acylglycerophosphocholine (18:1) [endoplasmic reticulum membrane]. PC (1-18:1, 2-18:1) diacylglycerol (1-16:1, 2-16:1) acyltransferase, ER membrane (EC 2.3.1.158), encoded by LRO1 [YNR008W]. PMID 22345606.
- 5093.12 prot_P40345 [cytoplasm] + diglyceride (1-18:0, 2-16:1) [endoplasmic reticulum membrane] + phosphatidylcholine (1-18:1, 2-18:1) [endoplasmic reticulum membrane] -> triglyceride (1-18:0, 2-16:1, 3-18:1) [endoplasmic reticulum membrane] + 1-acylglycerophosphocholine (18:1) [endoplasmic reticulum membrane]. PC (1-18:1, 2-18:1) diacylglycerol (1-18:0, 2-16:1) acyltransferase, ER membrane (EC 2.3.1.158), encoded by LRO1 [YNR008W]. PMID 22345606.
- 5093.12 prot_P40345 [cytoplasm] + diglyceride (1-18:1, 2-16:1) [endoplasmic reticulum membrane] + phosphatidylcholine (1-18:1, 2-18:1) [endoplasmic reticulum membrane] -> triglyceride (1-18:1, 2-16:1, 3-18:1) [endoplasmic reticulum membrane] + 1-acylglycerophosphocholine (18:1) [endoplasmic reticulum membrane]. PC (1-18:1, 2-18:1) diacylglycerol (1-18:1, 2-16:1) acyltransferase, ER membrane (EC 2.3.1.158), encoded by LRO1 [YNR008W]. PMID 22345606.
- 5093.12 prot_P40345 [cytoplasm] + diglyceride (1-16:0, 2-18:1) [endoplasmic reticulum membrane] + phosphatidylcholine (1-18:1, 2-18:1) [endoplasmic reticulum membrane] -> triglyceride (1-16:0, 2-18:1, 3-18:1) [endoplasmic reticulum membrane] + 1-acylglycerophosphocholine (18:1) [endoplasmic reticulum membrane]. PC (1-18:1, 2-18:1) diacylglycerol (1-16:0, 2-18:1) acyltransferase, ER membrane (EC 2.3.1.158), encoded by LRO1 [YNR008W]. PMID 22345606.
- 5093.12 prot_P40345 [cytoplasm] + diglyceride (1-16:1, 2-18:1) [endoplasmic reticulum membrane] + phosphatidylcholine (1-18:1, 2-18:1) [endoplasmic reticulum membrane] -> triglyceride (1-16:1, 2-18:1, 3-18:1) [endoplasmic reticulum membrane] + 1-acylglycerophosphocholine (18:1) [endoplasmic reticulum membrane]. PC (1-18:1, 2-18:1) diacylglycerol (1-16:1, 2-18:1) acyltransferase, ER membrane (EC 2.3.1.158), encoded by LRO1 [YNR008W]. PMID 22345606.
- 5093.12 prot_P40345 [cytoplasm] + diglyceride (1-18:0, 2-18:1) [endoplasmic reticulum membrane] + phosphatidylcholine (1-18:1, 2-18:1) [endoplasmic reticulum membrane] -> triglyceride (1-18:0, 2-18:1, 3-18:1) [endoplasmic reticulum membrane] + 1-acylglycerophosphocholine (18:1) [endoplasmic reticulum membrane]. PC (1-18:1, 2-18:1) diacylglycerol (1-18:0, 2-18:1) acyltransferase, ER membrane (EC 2.3.1.158), encoded by LRO1 [YNR008W]. PMID 22345606.
- 5093.12 prot_P40345 [cytoplasm] + diglyceride (1-18:0, 2-18:1) [endoplasmic reticulum membrane] + phosphatidylcholine (1-16:0, 2-18:1) [endoplasmic reticulum membrane] -> triglyceride (1-18:0, 2-18:1, 3-18:1) [endoplasmic reticulum membrane] + 1-acylglycerophosphocholine (16:0) [endoplasmic reticulum membrane]. PC (1-16:0, 2-18:1) diacylglycerol (1-18:0, 2-18:1) acyltransferase, ER membrane (EC 2.3.1.158), encoded by LRO1 [YNR008W]. PMID 22345606.
- 5093.12 prot_P40345 [cytoplasm] + diglyceride (1-18:0, 2-18:1) [endoplasmic reticulum membrane] + phosphatidylcholine (1-16:1, 2-18:1) [endoplasmic reticulum membrane] -> triglyceride (1-18:0, 2-18:1, 3-18:1) [endoplasmic reticulum membrane] + 1-acylglycerophosphocholine (16:1) [endoplasmic reticulum membrane]. PC (1-16:1, 2-18:1) diacylglycerol (1-18:0, 2-18:1) acyltransferase, ER membrane (EC 2.3.1.158), encoded by LRO1 [YNR008W]. PMID 22345606.
- 5093.12 prot_P40345 [cytoplasm] + diglyceride (1-18:0, 2-18:1) [endoplasmic reticulum membrane] + phosphatidylcholine (1-18:0, 2-18:1) [endoplasmic reticulum membrane] -> triglyceride (1-18:0, 2-18:1, 3-18:1) [endoplasmic reticulum membrane] + 1-acylglycerophosphocholine (18:0) [endoplasmic reticulum membrane]. PC (1-18:0, 2-18:1) diacylglycerol (1-18:0, 2-18:1) acyltransferase, ER membrane (EC 2.3.1.158), encoded by LRO1 [YNR008W]. PMID 22345606.
- 5093.12 prot_P40345 [cytoplasm] + diglyceride (1-16:1, 2-18:1) [endoplasmic reticulum membrane] + phosphatidylcholine (1-16:0, 2-18:1) [endoplasmic reticulum membrane] -> triglyceride (1-16:1, 2-18:1, 3-18:1) [endoplasmic reticulum membrane] + 1-acylglycerophosphocholine (16:0) [endoplasmic reticulum membrane]. PC (1-16:0, 2-18:1) diacylglycerol (1-16:1, 2-18:1) acyltransferase, ER membrane (EC 2.3.1.158), encoded by LRO1 [YNR008W]. PMID 22345606.
- 5093.12 prot_P40345 [cytoplasm] + diglyceride (1-16:1, 2-18:1) [endoplasmic reticulum membrane] + phosphatidylcholine (1-16:1, 2-18:1) [endoplasmic reticulum membrane] -> triglyceride (1-16:1, 2-18:1, 3-18:1) [endoplasmic reticulum membrane] + 1-acylglycerophosphocholine (16:1) [endoplasmic reticulum membrane]. PC (1-16:1, 2-18:1) diacylglycerol (1-16:1, 2-18:1) acyltransferase, ER membrane (EC 2.3.1.158), encoded by LRO1 [YNR008W]. PMID 22345606.
- 5093.12 prot_P40345 [cytoplasm] + diglyceride (1-16:1, 2-18:1) [endoplasmic reticulum membrane] + phosphatidylcholine (1-18:0, 2-18:1) [endoplasmic reticulum membrane] -> triglyceride (1-16:1, 2-18:1, 3-18:1) [endoplasmic reticulum membrane] + 1-acylglycerophosphocholine (18:0) [endoplasmic reticulum membrane]. PC (1-18:0, 2-18:1) diacylglycerol (1-16:1, 2-18:1) acyltransferase, ER membrane (EC 2.3.1.158), encoded by LRO1 [YNR008W]. PMID 22345606.
- 5093.12 prot_P40345 [cytoplasm] + diglyceride (1-16:0, 2-18:1) [endoplasmic reticulum membrane] + phosphatidylcholine (1-16:0, 2-18:1) [endoplasmic reticulum membrane] -> triglyceride (1-16:0, 2-18:1, 3-18:1) [endoplasmic reticulum membrane] + 1-acylglycerophosphocholine (16:0) [endoplasmic reticulum membrane]. PC (1-16:0, 2-18:1) diacylglycerol (1-16:0, 2-18:1) acyltransferase, ER membrane (EC 2.3.1.158), encoded by LRO1 [YNR008W]. PMID 22345606.
- 5093.12 prot_P40345 [cytoplasm] + diglyceride (1-16:0, 2-18:1) [endoplasmic reticulum membrane] + phosphatidylcholine (1-16:1, 2-18:1) [endoplasmic reticulum membrane] -> triglyceride (1-16:0, 2-18:1, 3-18:1) [endoplasmic reticulum membrane] + 1-acylglycerophosphocholine (16:1) [endoplasmic reticulum membrane]. PC (1-16:1, 2-18:1) diacylglycerol (1-16:0, 2-18:1) acyltransferase, ER membrane (EC 2.3.1.158), encoded by LRO1 [YNR008W]. PMID 22345606.
- 5093.12 prot_P40345 [cytoplasm] + diglyceride (1-16:0, 2-18:1) [endoplasmic reticulum membrane] + phosphatidylcholine (1-18:0, 2-18:1) [endoplasmic reticulum membrane] -> triglyceride (1-16:0, 2-18:1, 3-18:1) [endoplasmic reticulum membrane] + 1-acylglycerophosphocholine (18:0) [endoplasmic reticulum membrane]. PC (1-18:0, 2-18:1) diacylglycerol (1-16:0, 2-18:1) acyltransferase, ER membrane (EC 2.3.1.158), encoded by LRO1 [YNR008W]. PMID 22345606.
- 5093.12 prot_P40345 [cytoplasm] + diglyceride (1-18:1, 2-16:1) [endoplasmic reticulum membrane] + phosphatidylcholine (1-16:0, 2-18:1) [endoplasmic reticulum membrane] -> triglyceride (1-18:1, 2-16:1, 3-18:1) [endoplasmic reticulum membrane] + 1-acylglycerophosphocholine (16:0) [endoplasmic reticulum membrane]. PC (1-16:0, 2-18:1) diacylglycerol (1-18:1, 2-16:1) acyltransferase, ER membrane (EC 2.3.1.158), encoded by LRO1 [YNR008W]. PMID 22345606.
- 5093.12 prot_P40345 [cytoplasm] + diglyceride (1-18:1, 2-16:1) [endoplasmic reticulum membrane] + phosphatidylcholine (1-16:1, 2-18:1) [endoplasmic reticulum membrane] -> triglyceride (1-18:1, 2-16:1, 3-18:1) [endoplasmic reticulum membrane] + 1-acylglycerophosphocholine (16:1) [endoplasmic reticulum membrane]. PC (1-16:1, 2-18:1) diacylglycerol (1-18:1, 2-16:1) acyltransferase, ER membrane (EC 2.3.1.158), encoded by LRO1 [YNR008W]. PMID 22345606.
- 5093.12 prot_P40345 [cytoplasm] + diglyceride (1-18:1, 2-16:1) [endoplasmic reticulum membrane] + phosphatidylcholine (1-18:0, 2-18:1) [endoplasmic reticulum membrane] -> triglyceride (1-18:1, 2-16:1, 3-18:1) [endoplasmic reticulum membrane] + 1-acylglycerophosphocholine (18:0) [endoplasmic reticulum membrane]. PC (1-18:0, 2-18:1) diacylglycerol (1-18:1, 2-16:1) acyltransferase, ER membrane (EC 2.3.1.158), encoded by LRO1 [YNR008W]. PMID 22345606.
- 5093.12 prot_P40345 [cytoplasm] + diglyceride (1-18:0, 2-16:1) [endoplasmic reticulum membrane] + phosphatidylcholine (1-16:0, 2-18:1) [endoplasmic reticulum membrane] -> triglyceride (1-18:0, 2-16:1, 3-18:1) [endoplasmic reticulum membrane] + 1-acylglycerophosphocholine (16:0) [endoplasmic reticulum membrane]. PC (1-16:0, 2-18:1) diacylglycerol (1-18:0, 2-16:1) acyltransferase, ER membrane (EC 2.3.1.158), encoded by LRO1 [YNR008W]. PMID 22345606.
- 5093.12 prot_P40345 [cytoplasm] + diglyceride (1-18:0, 2-16:1) [endoplasmic reticulum membrane] + phosphatidylcholine (1-16:1, 2-18:1) [endoplasmic reticulum membrane] -> triglyceride (1-18:0, 2-16:1, 3-18:1) [endoplasmic reticulum membrane] + 1-acylglycerophosphocholine (16:1) [endoplasmic reticulum membrane]. PC (1-16:1, 2-18:1) diacylglycerol (1-18:0, 2-16:1) acyltransferase, ER membrane (EC 2.3.1.158), encoded by LRO1 [YNR008W]. PMID 22345606.
- 5093.12 prot_P40345 [cytoplasm] + diglyceride (1-18:0, 2-16:1) [endoplasmic reticulum membrane] + phosphatidylcholine (1-18:0, 2-18:1) [endoplasmic reticulum membrane] -> triglyceride (1-18:0, 2-16:1, 3-18:1) [endoplasmic reticulum membrane] + 1-acylglycerophosphocholine (18:0) [endoplasmic reticulum membrane]. PC (1-18:0, 2-18:1) diacylglycerol (1-18:0, 2-16:1) acyltransferase, ER membrane (EC 2.3.1.158), encoded by LRO1 [YNR008W]. PMID 22345606.
- 5093.12 prot_P40345 [cytoplasm] + diglyceride (1-16:1, 2-16:1) [endoplasmic reticulum membrane] + phosphatidylcholine (1-16:0, 2-18:1) [endoplasmic reticulum membrane] -> triglyceride (1-16:1, 2-16:1, 3-18:1) [endoplasmic reticulum membrane] + 1-acylglycerophosphocholine (16:0) [endoplasmic reticulum membrane]. PC (1-16:0, 2-18:1) diacylglycerol (1-16:1, 2-16:1) acyltransferase, ER membrane (EC 2.3.1.158), encoded by LRO1 [YNR008W]. PMID 22345606.
- 5093.12 prot_P40345 [cytoplasm] + diglyceride (1-16:1, 2-16:1) [endoplasmic reticulum membrane] + phosphatidylcholine (1-16:1, 2-18:1) [endoplasmic reticulum membrane] -> triglyceride (1-16:1, 2-16:1, 3-18:1) [endoplasmic reticulum membrane] + 1-acylglycerophosphocholine (16:1) [endoplasmic reticulum membrane]. PC (1-16:1, 2-18:1) diacylglycerol (1-16:1, 2-16:1) acyltransferase, ER membrane (EC 2.3.1.158), encoded by LRO1 [YNR008W]. PMID 22345606.
- 5093.12 prot_P40345 [cytoplasm] + diglyceride (1-16:1, 2-16:1) [endoplasmic reticulum membrane] + phosphatidylcholine (1-18:0, 2-18:1) [endoplasmic reticulum membrane] -> triglyceride (1-16:1, 2-16:1, 3-18:1) [endoplasmic reticulum membrane] + 1-acylglycerophosphocholine (18:0) [endoplasmic reticulum membrane]. PC (1-18:0, 2-18:1) diacylglycerol (1-16:1, 2-16:1) acyltransferase, ER membrane (EC 2.3.1.158), encoded by LRO1 [YNR008W]. PMID 22345606.
- 5093.12 prot_P40345 [cytoplasm] + diglyceride (1-16:0, 2-16:1) [endoplasmic reticulum membrane] + phosphatidylcholine (1-16:0, 2-18:1) [endoplasmic reticulum membrane] -> triglyceride (1-16:0, 2-16:1, 3-18:1) [endoplasmic reticulum membrane] + 1-acylglycerophosphocholine (16:0) [endoplasmic reticulum membrane]. PC (1-16:0, 2-18:1) diacylglycerol (1-16:0, 2-16:1) acyltransferase, ER membrane (EC 2.3.1.158), encoded by LRO1 [YNR008W]. PMID 22345606.
- 5093.12 prot_P40345 [cytoplasm] + diglyceride (1-16:0, 2-16:1) [endoplasmic reticulum membrane] + phosphatidylcholine (1-16:1, 2-18:1) [endoplasmic reticulum membrane] -> triglyceride (1-16:0, 2-16:1, 3-18:1) [endoplasmic reticulum membrane] + 1-acylglycerophosphocholine (16:1) [endoplasmic reticulum membrane]. PC (1-16:1, 2-18:1) diacylglycerol (1-16:0, 2-16:1) acyltransferase, ER membrane (EC 2.3.1.158), encoded by LRO1 [YNR008W]. PMID 22345606.
- 5093.12 prot_P40345 [cytoplasm] + diglyceride (1-16:0, 2-16:1) [endoplasmic reticulum membrane] + phosphatidylcholine (1-18:0, 2-18:1) [endoplasmic reticulum membrane] -> triglyceride (1-16:0, 2-16:1, 3-18:1) [endoplasmic reticulum membrane] + 1-acylglycerophosphocholine (18:0) [endoplasmic reticulum membrane]. PC (1-18:0, 2-18:1) diacylglycerol (1-16:0, 2-16:1) acyltransferase, ER membrane (EC 2.3.1.158), encoded by LRO1 [YNR008W]. PMID 22345606.
- 92.0336 prot_Q08548 [cytoplasm] + oleoyl-CoA [endoplasmic reticulum membrane] + 1-acyl-sn-glycerol 3-phosphate (16:0) [endoplasmic reticulum membrane] -> CoA [endoplasmic reticulum membrane] + phosphatidate (1-16:0, 2-18:1) [endoplasmic reticulum membrane]. 1-acyl-sn-glycerol-3-phosphate acyltransferase (1-16:0, 2-18:1), ER membrane (EC 2.3.1.23, 2.3.1.51), encoded by ALE1 [YOR175C]. PMID 22345606.
- 3.65616 prot_P32567 [cytoplasm] + H2O [endoplasmic reticulum membrane] + phosphatidate (1-16:0, 2-18:1) [endoplasmic reticulum membrane] -> 2 H+ [endoplasmic reticulum membrane] + phosphate [endoplasmic reticulum membrane] + diglyceride (1-16:0, 2-18:1) [endoplasmic reticulum membrane]. PA phosphatase (1-16:0, 2-18:1), ER membrane (EC 3.1.3.4), encoded by PAH1 [YMR165C]. PMID 22345606. model.S(1281,1037) curated (PR #222)
- 43.0887 prot_Q06508 [cytoplasm] + oleoyl-CoA [endoplasmic reticulum membrane] + 1-acyl-sn-glycerol 3-phosphate (16:0) [endoplasmic reticulum membrane] -> CoA [endoplasmic reticulum membrane] + phosphatidate (1-16:0, 2-18:1) [endoplasmic reticulum membrane]. 1-acyl-sn-glycerol-3-phosphate acyltransferase (1-16:0, 2-18:1), ER membrane (EC 2.3.1.23, 2.3.1.51), encoded by LOA1 [YPR139C]. PMID 22345606.
- 97.6249 prot_P36148 [cytoplasm] + 2 H+ [endoplasmic reticulum membrane] + palmitoyl-CoA [endoplasmic reticulum membrane] + glycerol 3-phosphate [endoplasmic reticulum membrane] -> CoA [endoplasmic reticulum membrane] + 1-acyl-sn-glycerol 3-phosphate (16:0) [endoplasmic reticulum membrane]. glycerol-3-phosphate acyltransferase (16:0), ER membrane (EC 2.3.1.15, 2.3.1.42), encoded by GPT2 [YKR067W]. PMID 22345606. model.S(1281,1000) curated (PR #222)
- 124.568 prot_P32784 [cytoplasm] + 2 H+ [endoplasmic reticulum membrane] + palmitoleoyl-CoA(4-) [endoplasmic reticulum membrane] + glycerol 3-phosphate [endoplasmic reticulum membrane] -> CoA [endoplasmic reticulum membrane] + 1-acyl-sn-glycerol 3-phosphate (16:1) [endoplasmic reticulum membrane]. glycerol-3-phosphate acyltransferase (16:1), ER membrane (EC 2.3.1.15, 2.3.1.42), encoded by SCT1 [YBL011W]. PMID 22345606. model.S(1281,1001) curated (PR #222)
- 113.273 prot_Q08548 [cytoplasm] + palmitoleoyl-CoA(4-) [endoplasmic reticulum membrane] + 1-acyl-sn-glycerol 3-phosphate (16:1) [endoplasmic reticulum membrane] -> CoA [endoplasmic reticulum membrane] + phosphatidate (1-16:1, 2-16:1) [endoplasmic reticulum membrane]. 1-acyl-sn-glycerol-3-phosphate acyltransferase (1-16:1, 2-16:1), ER membrane (EC 2.3.1.23, 2.3.1.51), encoded by ALE1 [YOR175C]. PMID 22345606.
- 3.65616 prot_P32567 [cytoplasm] + H2O [endoplasmic reticulum membrane] + phosphatidate (1-16:1, 2-16:1) [endoplasmic reticulum membrane] -> 2 H+ [endoplasmic reticulum membrane] + phosphate [endoplasmic reticulum membrane] + diglyceride (1-16:1, 2-16:1) [endoplasmic reticulum membrane]. PA phosphatase (1-16:1, 2-16:1), ER membrane (EC 3.1.3.4), encoded by PAH1 [YMR165C]. PMID 22345606. model.S(1281,1038) curated (PR #222)
- 92.0336 prot_Q08548 [cytoplasm] + oleoyl-CoA [endoplasmic reticulum membrane] + 1-acyl-sn-glycerol 3-phosphate (16:1) [endoplasmic reticulum membrane] -> CoA [endoplasmic reticulum membrane] + phosphatidate (1-16:1, 2-18:1) [endoplasmic reticulum membrane]. 1-acyl-sn-glycerol-3-phosphate acyltransferase (1-16:1, 2-18:1), ER membrane (EC 2.3.1.23, 2.3.1.51), encoded by ALE1 [YOR175C]. PMID 22345606.
- 3.65616 prot_P32567 [cytoplasm] + H2O [endoplasmic reticulum membrane] + phosphatidate (1-16:1, 2-18:1) [endoplasmic reticulum membrane] -> 2 H+ [endoplasmic reticulum membrane] + phosphate [endoplasmic reticulum membrane] + diglyceride (1-16:1, 2-18:1) [endoplasmic reticulum membrane]. PA phosphatase (1-16:1, 2-18:1), ER membrane (EC 3.1.3.4), encoded by PAH1 [YMR165C]. PMID 22345606. model.S(1281,1039) curated (PR #222)
- 43.0887 prot_Q06508 [cytoplasm] + oleoyl-CoA [endoplasmic reticulum membrane] + 1-acyl-sn-glycerol 3-phosphate (16:1) [endoplasmic reticulum membrane] -> CoA [endoplasmic reticulum membrane] + phosphatidate (1-16:1, 2-18:1) [endoplasmic reticulum membrane]. 1-acyl-sn-glycerol-3-phosphate acyltransferase (1-16:1, 2-18:1), ER membrane (EC 2.3.1.23, 2.3.1.51), encoded by LOA1 [YPR139C]. PMID 22345606.
- 121.59 prot_P36148 [cytoplasm] + 2 H+ [endoplasmic reticulum membrane] + palmitoleoyl-CoA(4-) [endoplasmic reticulum membrane] + glycerol 3-phosphate [endoplasmic reticulum membrane] -> CoA [endoplasmic reticulum membrane] + 1-acyl-sn-glycerol 3-phosphate (16:1) [endoplasmic reticulum membrane]. glycerol-3-phosphate acyltransferase (16:1), ER membrane (EC 2.3.1.15, 2.3.1.42), encoded by GPT2 [YKR067W]. PMID 22345606. model.S(1281,1001) curated (PR #222)
- 97.6249 prot_P36148 [cytoplasm] + 2 H+ [endoplasmic reticulum membrane] + stearoyl-CoA [endoplasmic reticulum membrane] + glycerol 3-phosphate [endoplasmic reticulum membrane] -> CoA [endoplasmic reticulum membrane] + 1-acyl-sn-glycerol 3-phosphate (18:0) [endoplasmic reticulum membrane]. glycerol-3-phosphate acyltransferase (18:0), ER membrane (EC 2.3.1.15, 2.3.1.42), encoded by GPT2 [YKR067W]. PMID 22345606. model.S(1281,1002) curated (PR #222)
- 84.2997 prot_Q08548 [cytoplasm] + palmitoleoyl-CoA(4-) [endoplasmic reticulum membrane] + 1-acyl-sn-glycerol 3-phosphate (18:0) [endoplasmic reticulum membrane] -> CoA [endoplasmic reticulum membrane] + phosphatidate (1-18:0, 2-16:1) [endoplasmic reticulum membrane]. 1-acyl-sn-glycerol-3-phosphate acyltransferase (1-18:0, 2-16:1), ER membrane (EC 2.3.1.23, 2.3.1.51), encoded by ALE1 [YOR175C]. PMID 22345606.
- 3.65616 prot_P32567 [cytoplasm] + H2O [endoplasmic reticulum membrane] + phosphatidate (1-18:0, 2-16:1) [endoplasmic reticulum membrane] -> 2 H+ [endoplasmic reticulum membrane] + phosphate [endoplasmic reticulum membrane] + diglyceride (1-18:0, 2-16:1) [endoplasmic reticulum membrane]. PA phosphatase (1-18:0, 2-16:1), ER membrane (EC 3.1.3.4), encoded by PAH1 [YMR165C]. PMID 22345606. model.S(1281,1040) curated (PR #222)
- 92.0336 prot_Q08548 [cytoplasm] + oleoyl-CoA [endoplasmic reticulum membrane] + 1-acyl-sn-glycerol 3-phosphate (18:0) [endoplasmic reticulum membrane] -> CoA [endoplasmic reticulum membrane] + phosphatidate (1-18:0, 2-18:1) [endoplasmic reticulum membrane]. 1-acyl-sn-glycerol-3-phosphate acyltransferase (1-18:0, 2-18:1), ER membrane (EC 2.3.1.23, 2.3.1.51), encoded by ALE1 [YOR175C]. PMID 22345606.
- 3.65616 prot_P32567 [cytoplasm] + H2O [endoplasmic reticulum membrane] + phosphatidate (1-18:0, 2-18:1) [endoplasmic reticulum membrane] -> 2 H+ [endoplasmic reticulum membrane] + phosphate [endoplasmic reticulum membrane] + diglyceride (1-18:0, 2-18:1) [endoplasmic reticulum membrane]. PA phosphatase (1-18:0, 2-18:1), ER membrane (EC 3.1.3.4), encoded by PAH1 [YMR165C]. PMID 22345606. model.S(1281,1041) curated (PR #222)
- 43.0887 prot_Q06508 [cytoplasm] + oleoyl-CoA [endoplasmic reticulum membrane] + 1-acyl-sn-glycerol 3-phosphate (18:0) [endoplasmic reticulum membrane] -> CoA [endoplasmic reticulum membrane] + phosphatidate (1-18:0, 2-18:1) [endoplasmic reticulum membrane]. 1-acyl-sn-glycerol-3-phosphate acyltransferase (1-18:0, 2-18:1), ER membrane (EC 2.3.1.23, 2.3.1.51), encoded by LOA1 [YPR139C]. PMID 22345606.
- 106.581 prot_P36148 [cytoplasm] + 2 H+ [endoplasmic reticulum membrane] + oleoyl-CoA [endoplasmic reticulum membrane] + glycerol 3-phosphate [endoplasmic reticulum membrane] -> CoA [endoplasmic reticulum membrane] + 1-acyl-sn-glycerol 3-phosphate (18:1) [endoplasmic reticulum membrane]. glycerol-3-phosphate acyltransferase (18:1), ER membrane (EC 2.3.1.15, 2.3.1.42), encoded by GPT2 [YKR067W]. PMID 22345606. model.S(1281,1003) curated (PR #222)
- 84.2997 prot_Q08548 [cytoplasm] + palmitoleoyl-CoA(4-) [endoplasmic reticulum membrane] + 1-acyl-sn-glycerol 3-phosphate (18:1) [endoplasmic reticulum membrane] -> CoA [endoplasmic reticulum membrane] + phosphatidate (1-18:1, 2-16:1) [endoplasmic reticulum membrane]. 1-acyl-sn-glycerol-3-phosphate acyltransferase (1-18:1, 2-16:1), ER membrane (EC 2.3.1.23, 2.3.1.51), encoded by ALE1 [YOR175C]. PMID 22345606.
- 3.65616 prot_P32567 [cytoplasm] + H2O [endoplasmic reticulum membrane] + phosphatidate (1-18:1, 2-16:1) [endoplasmic reticulum membrane] -> 2 H+ [endoplasmic reticulum membrane] + phosphate [endoplasmic reticulum membrane] + diglyceride (1-18:1, 2-16:1) [endoplasmic reticulum membrane]. PA phosphatase (1-18:1, 2-16:1), ER membrane (EC 3.1.3.4), encoded by PAH1 [YMR165C]. PMID 22345606. model.S(1281,1042) curated (PR #222)
- 43.1792 prot_P33333 [cytoplasm] + oleoyl-CoA [endoplasmic reticulum membrane] + 1-acyl-sn-glycerol 3-phosphate (18:1) [endoplasmic reticulum membrane] -> CoA [endoplasmic reticulum membrane] + phosphatidate (1-18:1, 2-18:1) [endoplasmic reticulum membrane]. 1-acyl-sn-glycerol-3-phosphate acyltransferase (1-18:1, 2-18:1), ER membrane (EC 2.3.1.23, 2.3.1.51), encoded by SLC1 [YDL052C]. PMID 22345606.
- 3.65616 prot_P32567 [cytoplasm] + H2O [endoplasmic reticulum membrane] + phosphatidate (1-18:1, 2-18:1) [endoplasmic reticulum membrane] -> 2 H+ [endoplasmic reticulum membrane] + phosphate [endoplasmic reticulum membrane] + diglyceride (1-18:1, 2-18:1) [endoplasmic reticulum membrane]. PA phosphatase (1-18:1, 2-18:1), ER membrane (EC 3.1.3.4), encoded by PAH1 [YMR165C]. PMID 22345606. model.S(1281,1043) curated (PR #222)
- 92.0336 prot_Q08548 [cytoplasm] + oleoyl-CoA [endoplasmic reticulum membrane] + 1-acyl-sn-glycerol 3-phosphate (18:1) [endoplasmic reticulum membrane] -> CoA [endoplasmic reticulum membrane] + phosphatidate (1-18:1, 2-18:1) [endoplasmic reticulum membrane]. 1-acyl-sn-glycerol-3-phosphate acyltransferase (1-18:1, 2-18:1), ER membrane (EC 2.3.1.23, 2.3.1.51), encoded by ALE1 [YOR175C]. PMID 22345606.
- 100.016 prot_P32784 [cytoplasm] + 2 H+ [endoplasmic reticulum membrane] + palmitoyl-CoA [endoplasmic reticulum membrane] + dihydroxyacetone phosphate [endoplasmic reticulum membrane] -> CoA [endoplasmic reticulum membrane] + acylglycerone phosphate (16:0) [endoplasmic reticulum membrane]. dihydroxyacetone phosphate acyltransferase (16:0), ER membrane (EC 2.3.1.15, 2.3.1.42), encoded by SCT1 [YBL011W]. PMID 22345606. model.S(1281,1004) curated (PR #222)
- 97.6249 prot_P36148 [cytoplasm] + 2 H+ [endoplasmic reticulum membrane] + palmitoyl-CoA [endoplasmic reticulum membrane] + dihydroxyacetone phosphate [endoplasmic reticulum membrane] -> CoA [endoplasmic reticulum membrane] + acylglycerone phosphate (16:0) [endoplasmic reticulum membrane]. dihydroxyacetone phosphate acyltransferase (16:0), ER membrane (EC 2.3.1.15, 2.3.1.42), encoded by GPT2 [YKR067W]. PMID 22345606. model.S(1281,1004) curated (PR #222)
- 165.432 prot_P32784 [cytoplasm] + 2 H+ [endoplasmic reticulum membrane] + palmitoleoyl-CoA(4-) [endoplasmic reticulum membrane] + dihydroxyacetone phosphate [endoplasmic reticulum membrane] -> CoA [endoplasmic reticulum membrane] + acylglycerone phosphate (16:1) [endoplasmic reticulum membrane]. dihydroxyacetone phosphate acyltransferase (16:1), ER membrane (EC 2.3.1.15, 2.3.1.42), encoded by SCT1 [YBL011W]. PMID 22345606. model.S(1281,1005) curated (PR #222)
- 161.476 prot_P36148 [cytoplasm] + 2 H+ [endoplasmic reticulum membrane] + palmitoleoyl-CoA(4-) [endoplasmic reticulum membrane] + dihydroxyacetone phosphate [endoplasmic reticulum membrane] -> CoA [endoplasmic reticulum membrane] + acylglycerone phosphate (16:1) [endoplasmic reticulum membrane]. dihydroxyacetone phosphate acyltransferase (16:1), ER membrane (EC 2.3.1.15, 2.3.1.42), encoded by GPT2 [YKR067W]. PMID 22345606. model.S(1281,1005) curated (PR #222)